# Microbial metabolism in diverse environments - Thermosipho ferrireducens
KEGG pathway tfe01120
Organism: Thermosipho ferrireducens (Prokaryotes > Bacteria > Thermotogota > Thermosipho)
Derived from the reference map by orthology, which does not show that the pathway is active here.
Class: Pathway map

Pentose phosphate pathway, non-oxidative phase, fructose-6P => ribose-5P (module M00007, complete in this genome)
Step 1: D-Fructose 6-phosphate + D-Glyceraldehyde 3-phosphate <=> D-Erythrose 4-phosphate + D-Xylulose 5-phosphate (R01067, EC 2.2.1.1). Catalysed by transketolase: JYK00_07770.
Step 2: D-Erythrose 4-phosphate + D-Fructose 6-phosphate <=> Sedoheptulose 7-phosphate + D-Glyceraldehyde 3-phosphate. Sedoheptulose 7-phosphate + D-Glyceraldehyde 3-phosphate <=> D-Erythrose 4-phosphate + D-Fructose 6-phosphate (R08575, EC 2.2.1.2). Catalysed by transaldolase: fsa (JYK00_07990).
Step 3: Sedoheptulose 7-phosphate + D-Glyceraldehyde 3-phosphate <=> D-Ribose 5-phosphate + D-Xylulose 5-phosphate (R01641, EC 2.2.1.1). Catalysed by transketolase: JYK00_07770.
Step 4: D-Xylulose 5-phosphate <=> D-Ribulose 5-phosphate. D-Ribulose 5-phosphate <=> D-Xylulose 5-phosphate (R01529, EC 5.1.3.1). Catalysed by ribulose-phosphate 3-epimerase: rpe (JYK00_08415).
Step 5: D-Ribulose 5-phosphate <=> D-Ribose 5-phosphate. D-Ribose 5-phosphate <=> D-Ribulose 5-phosphate (R01056, EC 5.3.1.6). Catalysed by ribose 5-phosphate isomerase B: rpiB (JYK00_01395).

Phosphate acetyltransferase-acetate kinase pathway, acetyl-CoA => acetate (module M00579, complete in this genome)
Step 1: Acetyl-CoA <=> Acetyl phosphate. Acetyl-CoA + Orthophosphate <=> CoA + Acetyl phosphate (R00230, EC 2.3.1.8). Catalysed by putative phosphotransacetylase: JYK00_03310.
Step 2: Acetyl phosphate <=> Acetate. ATP + Acetate <=> ADP + Acetyl phosphate (R00315, EC 2.7.2.1). Catalysed by acetate kinase: JYK00_05720.

Reductive pentose phosphate cycle (Calvin cycle) (module M00165, partly present)
Step 1: CO2 + D-Ribulose 1,5-bisphosphate <=> 3-Phospho-D-glycerate. Reaction R00024. No gene is listed for this step.
Step 2: 3-Phospho-D-glycerate <=> 3-Phospho-D-glyceroyl phosphate. ATP + 3-Phospho-D-glycerate <=> ADP + 3-Phospho-D-glyceroyl phosphate (R01512, EC 2.7.2.3). Catalysed by phosphoglycerate kinase: JYK00_07005.
Step 3: 3-Phospho-D-glyceroyl phosphate <=> D-Glyceraldehyde 3-phosphate. D-Glyceraldehyde 3-phosphate + Orthophosphate + NAD+ <=> 3-Phospho-D-glyceroyl phosphate + NADH + H+ (R01061, EC 1.2.1.12). Catalysed by glyceraldehyde 3-phosphate dehydrogenase (phosphorylating): gap (JYK00_07000).
Step 4: D-Glyceraldehyde 3-phosphate <=> Glycerone phosphate. Reaction R01015. No gene is listed for this step.
Step 5: D-Glyceraldehyde 3-phosphate + Glycerone phosphate <=> D-Fructose 1,6-bisphosphate. D-Fructose 1,6-bisphosphate <=> Glycerone phosphate + D-Glyceraldehyde 3-phosphate (R01068, EC 4.1.2.13). Catalysed by fructose-bisphosphate aldolase, class II: fba (JYK00_05725).
Step 6: D-Fructose 1,6-bisphosphate <=> D-Fructose 6-phosphate. D-Fructose 1,6-bisphosphate + H2O <=> D-Fructose 6-phosphate + Orthophosphate (R00762, EC 3.1.3.11). Catalysed by fructose-1,6-bisphosphatase II: glpX (JYK00_01920).
Step 7: D-Fructose 6-phosphate + D-Glyceraldehyde 3-phosphate <=> D-Erythrose 4-phosphate + D-Xylulose 5-phosphate. Reaction R01067 (JYK00_07770), as in step 1 of module M00007.
Step 8: D-Erythrose 4-phosphate + Glycerone phosphate <=> Sedoheptulose 1,7-bisphosphate. Sedoheptulose 1,7-bisphosphate <=> Glycerone phosphate + D-Erythrose 4-phosphate (R01829, EC 4.1.2.13). Catalysed by fructose-bisphosphate aldolase, class II: fba.
Step 9: From the product of step 7: D-Erythrose 4-phosphate + D-Fructose 6-phosphate <=> Sedoheptulose 7-phosphate + D-Glyceraldehyde 3-phosphate. Reaction R08575 (fsa), as in step 2 of module M00007.
Step 10: From the product of step 8: Sedoheptulose 1,7-bisphosphate <=> Sedoheptulose 7-phosphate. Reaction R01845. No gene is listed for this step.
Step 11: Sedoheptulose 7-phosphate + D-Glyceraldehyde 3-phosphate <=> D-Ribose 5-phosphate + D-Xylulose 5-phosphate. Reaction R01641 (JYK00_07770), as in step 3 of module M00007.
Step 12: D-Ribose 5-phosphate <=> D-Ribulose 5-phosphate. Reaction R01056 (rpiB), as in step 5 of module M00007.
Step 13: From the product of step 11: D-Xylulose 5-phosphate <=> D-Ribulose 5-phosphate. Reaction R01529 (rpe), as in step 4 of module M00007.
Step 14: D-Ribulose 5-phosphate <=> D-Ribulose 1,5-bisphosphate. Reaction R01523. No gene is listed for this step.

Pentose phosphate pathway (Pentose phosphate cycle) (module M00004, partly present)
Step 1: beta-D-Glucose 6-phosphate <=> D-Glucono-1,5-lactone 6-phosphate. Reaction R02736 or R10907. No gene is listed for this step.
Step 2: D-Glucono-1,5-lactone 6-phosphate <=> 6-Phospho-D-gluconate. Reaction R02035. No gene is listed for this step.
Step 3: 6-Phospho-D-gluconate <=> D-Ribulose 5-phosphate. Reaction R01528 or R10221. No gene is listed for this step.
Step 4: D-Ribulose 5-phosphate <=> D-Xylulose 5-phosphate. Reaction R01529 (rpe), as in step 4 of module M00007.
Step 5: From the product of step 3: D-Ribulose 5-phosphate <=> D-Ribose 5-phosphate. Reaction R01056 (rpiB), as in step 5 of module M00007.
Step 6: D-Ribose 5-phosphate + D-Xylulose 5-phosphate <=> Sedoheptulose 7-phosphate + D-Glyceraldehyde 3-phosphate. Reaction R01641 (JYK00_07770), as in step 3 of module M00007.
Step 7: Sedoheptulose 7-phosphate + D-Glyceraldehyde 3-phosphate <=> D-Erythrose 4-phosphate + D-Fructose 6-phosphate. Reaction R08575 (fsa), as in step 2 of module M00007.
Step 8: D-Erythrose 4-phosphate + D-Xylulose 5-phosphate <=> D-Fructose 6-phosphate + D-Glyceraldehyde 3-phosphate. Reaction R01067 (JYK00_07770), as in step 1 of module M00007.
Step 9: D-Fructose 6-phosphate <=> alpha-D-Glucose 6-phosphate. alpha-D-Glucose 6-phosphate <=> D-Fructose 6-phosphate (R13199, EC 5.3.1.9). Catalysed by glucose-6-phosphate isomerase: JYK00_06700.
Step 10: alpha-D-Glucose 6-phosphate <=> beta-D-Glucose 6-phosphate (R02739, EC 5.3.1.9). Catalysed by glucose-6-phosphate isomerase: JYK00_06700.

Further reactions
  (S)-Methylmalonyl-CoA <=> (R)-Methylmalonyl-CoA. (R)-Methylmalonyl-CoA <=> (S)-Methylmalonyl-CoA (R02765, EC 5.1.99.1). Catalysed by methylmalonyl-CoA/ethylmalonyl-CoA epimerase: mce (JYK00_01040).
  (R)-Methylmalonyl-CoA <=> Succinyl-CoA (R00833, EC 5.4.99.2). Catalysed by methylmalonyl-CoA mutase, N-terminal domain: JYK00_00930; methylmalonyl-CoA mutase, C-terminal domain: JYK00_01060.
  Acetoacetyl-CoA <=> Acetyl-CoA. 2 Acetyl-CoA <=> CoA + Acetoacetyl-CoA (R00238, EC 2.3.1.9). Catalysed by acetyl-CoA C-acetyltransferase: JYK00_06765.
  Acetyl-CoA <=> Pyruvate. 2 Reduced ferredoxin + Acetyl-CoA + CO2 + 2 H+ <=> 2 Oxidized ferredoxin + Pyruvate + CoA (R01196, EC 1.2.7.1, 1.2.7.11). Catalysed by pyruvate ferredoxin oxidoreductase alpha subunit: porA (JYK00_08345); pyruvate ferredoxin oxidoreductase beta subunit: JYK00_08350; pyruvate ferredoxin oxidoreductase delta subunit: JYK00_08340; pyruvate ferredoxin oxidoreductase gamma subunit: JYK00_08335; 2-oxoglutarate/2-oxoacid ferredoxin oxidoreductase subunit alpha: JYK00_08745, JYK00_09570; 2-oxoglutarate/2-oxoacid ferredoxin oxidoreductase subunit beta: JYK00_07745, JYK00_08740.
  Pyruvate <=> Phosphoenolpyruvate. ATP + Pyruvate + Orthophosphate <=> AMP + Phosphoenolpyruvate + Diphosphate (R00206, EC 2.7.9.1). Catalysed by pyruvate, orthophosphate dikinase: JYK00_06180.
  Succinate <=> Succinyl-CoA. ATP + Succinate + CoA <=> ADP + Orthophosphate + Succinyl-CoA (R00405, EC 6.2.1.5). Catalysed by succinyl-CoA synthetase alpha subunit: JYK00_01695; succinyl-CoA synthetase beta subunit: JYK00_01700.
  Succinyl-CoA <=> 2-Oxoglutarate. 2 Reduced ferredoxin + Succinyl-CoA + CO2 + 2 H+ <=> 2 Oxidized ferredoxin + 2-Oxoglutarate + CoA (R01197, EC 1.2.7.11, 1.2.7.3). Catalysed by 2-oxoglutarate/2-oxoacid ferredoxin oxidoreductase subunit alpha: JYK00_08745, JYK00_09570; 2-oxoglutarate/2-oxoacid ferredoxin oxidoreductase subunit beta: JYK00_07745, JYK00_08740; 2-oxoglutarate ferredoxin oxidoreductase subunit delta: JYK00_08750, JYK00_09575; 2-oxoglutarate ferredoxin oxidoreductase subunit gamma: JYK00_07750, JYK00_08735.
  (2S)-Ethylmalonyl-CoA <=> (2R)-Ethylmalonyl-CoA (R09979, EC 5.1.99.1). Catalysed by methylmalonyl-CoA/ethylmalonyl-CoA epimerase: mce.
  2-Oxoglutarate <=> L-Glutamate. L-Glutamate + NADP+ + H2O <=> 2-Oxoglutarate + Ammonia + NADPH + H+ (R00248, EC 1.4.1.13, 1.4.1.3). Catalysed by glutamate dehydrogenase (NAD(P)+): JYK00_00725, JYK00_05405; glutamate synthase (NADPH) small chain: JYK00_00495, gltA (JYK00_05945).
  Glycine <=> L-Serine. 5,10-Methylenetetrahydrofolate + Glycine + H2O <=> Tetrahydrofolate + L-Serine (R00945, EC 2.1.2.1). Catalysed by glycine hydroxymethyltransferase: JYK00_02325.
  Hydroxypyruvate <=> D-Glycerate. D-Glycerate + NAD+ <=> Hydroxypyruvate + NADH + H+ (R01388, EC 1.1.1.26). Catalysed by glyoxylate reductase: JYK00_03560.
  D-Glycerate <=> 2-Phospho-D-glycerate. D-Glycerate + ATP <=> 2-Phospho-D-glycerate + ADP (R08572, EC 2.7.1.165). Catalysed by glycerate 2-kinase: JYK00_01155.
  2-Phospho-D-glycerate <=> Phosphoenolpyruvate. 2-Phospho-D-glycerate <=> Phosphoenolpyruvate + H2O (R00658, EC 4.2.1.11). Catalysed by enolase 1/2/3: eno (JYK00_06135).
  Formate + Tetrahydrofolate <=> 10-Formyltetrahydrofolate. Tetrahydrofolate + Formate + ATP <=> ADP + Orthophosphate + 10-Formyltetrahydrofolate (R00943, EC 6.3.4.3). Catalysed by formate--tetrahydrofolate ligase: JYK00_05410.
  10-Formyltetrahydrofolate <=> 5,10-Methenyltetrahydrofolate. 5,10-Methenyltetrahydrofolate + H2O <=> 10-Formyltetrahydrofolate + H+ (R01655, EC 3.5.4.9). Catalysed by methylenetetrahydrofolate dehydrogenase (NADP+) / methenyltetrahydrofolate cyclohydrolase: JYK00_09625.
  5,10-Methenyltetrahydrofolate <=> 5,10-Methylenetetrahydrofolate. 5,10-Methylenetetrahydrofolate + NADP+ <=> 5,10-Methenyltetrahydrofolate + NADPH (R01220, EC 1.5.1.5). Catalysed by methylenetetrahydrofolate dehydrogenase (NADP+) / methenyltetrahydrofolate cyclohydrolase: JYK00_09625.
  5,10-Methylenetetrahydrofolate <=> 5-Methyltetrahydrofolate. 5-Methyltetrahydrofolate + NAD+ <=> 5,10-Methylenetetrahydrofolate + NADH + H+ (R07168, EC 1.5.1.54). Catalysed by methylenetetrahydrofolate reductase (NADH): JYK00_07395.
  (2R)-O-Phospho-3-sulfolactate <=> (2R)-3-Sulfolactate. (2R)-O-Phospho-3-sulfolactate + H2O <=> (2R)-3-Sulfolactate + Orthophosphate (R05789, EC 3.1.3.71). Catalysed by 2-phosphosulfolactate phosphatase: JYK00_03645.
  L-Aspartate <=> 4-Phospho-L-aspartate. ATP + L-Aspartate <=> ADP + 4-Phospho-L-aspartate (R00480, EC 2.7.2.4). Catalysed by aspartate kinase: JYK00_04540, JYK00_07380.
  4-Phospho-L-aspartate <=> L-Aspartate 4-semialdehyde. L-Aspartate 4-semialdehyde + Orthophosphate + NADP+ <=> 4-Phospho-L-aspartate + NADPH + H+ (R02291, EC 1.2.1.11). Catalysed by aspartate-semialdehyde dehydrogenase: JYK00_04565.
  D-Fructose 6-phosphate <=> D-Fructose 1,6-bisphosphate. ATP + D-Fructose 6-phosphate <=> ADP + D-Fructose 1,6-bisphosphate (R00756, EC 2.7.1.11). Catalysed by 6-phosphofructokinase 1: pfkA (JYK00_07140); 6-phosphofructokinase 2: JYK00_06740; ATP-dependent phosphofructokinase / diphosphate-dependent phosphofructokinase: JYK00_03635, JYK00_09600.
  Oxaloacetate <=> Phosphoenolpyruvate. ATP + Oxaloacetate <=> ADP + Phosphoenolpyruvate + CO2 (R00341, EC 4.1.1.49). Catalysed by phosphoenolpyruvate carboxykinase (ATP): JYK00_05430.
  Sulfate <=> Adenylyl sulfate. ATP + Sulfate <=> Diphosphate + Adenylyl sulfate (R00529, EC 2.7.7.4). Catalysed by sulfate adenylyltransferase: sat (JYK00_02550).
  Adenylyl sulfate <=> 3'-Phosphoadenylyl sulfate. ATP + Adenylyl sulfate <=> ADP + 3'-Phosphoadenylyl sulfate (R00509, EC 2.7.1.25). Catalysed by adenylylsulfate kinase: cysC (JYK00_02575).
  Glycolate <=> Glyoxylate. Glycolate + NAD+ <=> Glyoxylate + NADH + H+ (R00717, EC 1.1.1.26). Catalysed by glyoxylate reductase: JYK00_03560.
  Pyruvate <=> Phosphoenolpyruvate. ATP + Pyruvate <=> ADP + Phosphoenolpyruvate (R00200, EC 2.7.1.40). Catalysed by pyruvate kinase: pyk (JYK00_03960).
  Pyruvate <=> Acetyl-CoA. Pyruvate + CoA + NAD+ <=> Acetyl-CoA + CO2 + NADH + H+ (R00209, EC 1.2.1.104). Catalysed by dihydrolipoyl dehydrogenase: lpdA (JYK00_08515).
  L-Glutamate <=> L-Glutamine. 2 L-Glutamate + NADP+ <=> L-Glutamine + 2-Oxoglutarate + NADPH + H+ (R00114, EC 1.4.1.13). Catalysed by glutamate synthase (NADPH) small chain: JYK00_00495, gltA.
  L-Glutamate <=> 2-Oxoglutarate. L-Glutamate + NAD+ + H2O <=> 2-Oxoglutarate + Ammonia + NADH + H+ (R00243, EC 1.4.1.3). Catalysed by glutamate dehydrogenase (NAD(P)+): JYK00_00725, JYK00_05405.
  2-Oxoglutarate <=> Succinyl-CoA. 2-Oxoglutarate + CoA + NAD+ <=> Succinyl-CoA + CO2 + NADH + H+ (R08549, EC 1.2.1.105). Catalysed by dihydrolipoyl dehydrogenase: lpdA.
  L-Glutamate <=> L-Glutamyl-tRNA(Glu). tRNA(Glu) + L-Glutamate + ATP <=> L-Glutamyl-tRNA(Glu) + Diphosphate + AMP (R05578, EC 6.1.1.17). Catalysed by glutamyl-tRNA synthetase: JYK00_01365.
  Glycerone phosphate <=> Methylglyoxal. Glycerone phosphate <=> Methylglyoxal + Orthophosphate (R01016, EC 4.2.3.3). Catalysed by methylglyoxal synthase: JYK00_05110.
  D-Fructose 6-phosphate <=> D-Fructose 1,6-bisphosphate. Diphosphate + D-Fructose 6-phosphate <=> Orthophosphate + D-Fructose 1,6-bisphosphate (R00764, EC 2.7.1.90). Catalysed by ATP-dependent phosphofructokinase / diphosphate-dependent phosphofructokinase: JYK00_03635, JYK00_09600.
  D-Ribose 5-phosphate <=> 5-Phospho-alpha-D-ribose 1-diphosphate. ATP + D-Ribose 5-phosphate <=> AMP + 5-Phospho-alpha-D-ribose 1-diphosphate (R01049, EC 2.7.6.1). Catalysed by ribose-phosphate pyrophosphokinase: JYK00_06165.
  Glutaconyl-1-CoA <=> Crotonoyl-CoA. Glutaconyl-1-CoA <=> Crotonoyl-CoA + CO2 (R03028, EC 1.3.8.6, 7.2.4.5). Catalysed by carboxybiotin decarboxylase: JYK00_09580; glutaconyl-CoA/methylmalonyl-CoA decarboxylase subunit gamma: JYK00_01055.
  L-Serine <=> O-Acetyl-L-serine. L-Serine + Acetyl-CoA <=> O-Acetyl-L-serine + CoA (R00586, EC 2.3.1.30). Catalysed by serine O-acetyltransferase: JYK00_02115.
  Hydrogen sulfide + O-Acetyl-L-serine <=> Acetate + L-Cysteine. O-Acetyl-L-serine + Hydrogen sulfide <=> L-Cysteine + Acetate (R00897, EC 2.5.1.47). Catalysed by cysteine synthase: cysK (JYK00_02110), JYK00_07885.
  L-Serine <=> 5,10-Methylenetetrahydromethanopterin. L-Serine + 5,6,7,8-Tetrahydromethanopterin <=> 5,10-Methylenetetrahydromethanopterin + Glycine + H2O (R09099, EC 2.1.2.1). Catalysed by glycine hydroxymethyltransferase: JYK00_02325.
  2-Phospho-D-glycerate <=> 3-Phospho-D-glycerate (R01518, EC 5.4.2.12). Catalysed by 2,3-bisphosphoglycerate-independent phosphoglycerate mutase: JYK00_06635.
  alpha-D-Glucose 6-phosphate <=> beta-D-Fructose 6-phosphate (R02740, EC 5.3.1.9). Catalysed by glucose-6-phosphate isomerase: JYK00_06700.
  Nicotinate <=> 6-Hydroxynicotinate. Nicotinate + NADP+ + H2O <=> 6-Hydroxynicotinate + NADPH + H+ (R01720, EC 1.17.1.5). Catalysed by nicotinate dehydrogenase small FeS subunit: JYK00_05500.
  L-Aspartate 4-semialdehyde <=> (2S,4S)-4-Hydroxy-2,3,4,5-tetrahydrodipicolinate. L-Aspartate 4-semialdehyde + Pyruvate <=> (2S,4S)-4-Hydroxy-2,3,4,5-tetrahydrodipicolinate + H2O (R10147, EC 4.3.3.7). Catalysed by 4-hydroxy-tetrahydrodipicolinate synthase: JYK00_04555.
  Ammonia <=> L-Glutamine. ATP + L-Glutamate + Ammonia <=> ADP + Orthophosphate + L-Glutamine (R00253, EC 6.3.1.2). Catalysed by glutamine synthetase: glnA (JYK00_02170), glnA (JYK00_07215).
  Acrylic acid <=> Acrylamide. Acrylic acid + Ammonia <=> Acrylamide + H2O (R05551, EC 3.5.1.4). Catalysed by amidase: JYK00_08630.
  3'-Phosphoadenylyl sulfate <=> Adenylyl sulfate. 3'-Phosphoadenylyl sulfate + H2O <=> Adenylyl sulfate + Orthophosphate (R00508, EC 3.1.3.7). Catalysed by bifunctional oligoribonuclease and PAP phosphatase NrnA: JYK00_08850.
  Carbamoyl phosphate <=> Ammonia + CO2. ATP + Ammonia + HCO3- <=> ADP + Carbamoyl phosphate + H2O (R00150, EC 2.7.2.2). Catalysed by carbamate kinase: arcC (JYK00_09735).
  UDP-glucose <=> UDP-glucuronate. UDP-glucose + H2O + 2 NAD+ <=> UDP-glucuronate + 2 NADH + 2 H+ (R00286, EC 1.1.1.22). Catalysed by UDPglucose 6-dehydrogenase: JYK00_02880.
  D-Fructose 1-phosphate <=> Glycerone phosphate. D-Fructose 1-phosphate <=> Glycerone phosphate + D-Glyceraldehyde (R02568, EC 4.1.2.13). Catalysed by fructose-bisphosphate aldolase, class II: fba.
  beta-D-Glucose <=> beta-D-Glucose 6-phosphate. ATP + beta-D-Glucose <=> ADP + beta-D-Glucose 6-phosphate (R01600, EC 2.7.1.2). Catalysed by glucokinase: JYK00_05960.
  alpha-D-Glucose <=> alpha-D-Glucose 6-phosphate. ATP + alpha-D-Glucose <=> ADP + alpha-D-Glucose 6-phosphate (R01786, EC 2.7.1.2). Catalysed by glucokinase: JYK00_05960.
  D-Glucose 1-phosphate <=> alpha-D-Glucose 6-phosphate (R00959, EC 5.4.2.2). Catalysed by phosphoglucomutase: JYK00_02305.
  Benzoyl phosphate <=> Benzoate. Benzoyl phosphate + H2O <=> Benzoate + Orthophosphate (R01421, EC 3.6.1.7). Catalysed by acylphosphatase: JYK00_00050.
  O-Phospho-L-homoserine <=> L-Threonine. O-Phospho-L-homoserine + H2O <=> L-Threonine + Orthophosphate (R01466, EC 4.2.3.1). Catalysed by threonine synthase: thrC (JYK00_05505).
  (S)-Lactate <=> Pyruvate. (S)-Lactate + NAD+ <=> Pyruvate + NADH + H+ (R00703, EC 1.1.1.27). Catalysed by L-lactate dehydrogenase: JYK00_00545.
  N-Succinyl-LL-2,6-diaminoheptanedioate <=> LL-2,6-Diaminoheptanedioate. N-Succinyl-LL-2,6-diaminoheptanedioate + H2O <=> Succinate + LL-2,6-Diaminoheptanedioate (R02734, EC 3.5.1.18). Catalysed by succinyl-diaminopimelate desuccinylase: JYK00_04485, pepV (JYK00_07475).
  LL-2,6-Diaminoheptanedioate <=> meso-2,6-Diaminoheptanedioate (R02735, EC 5.1.1.7). Catalysed by diaminopimelate epimerase: dapF (JYK00_04560).
  meso-2,6-Diaminoheptanedioate <=> L-Lysine. meso-2,6-Diaminoheptanedioate <=> L-Lysine + CO2 (R00451, EC 4.1.1.20). Catalysed by diaminopimelate decarboxylase: lysA (JYK00_03540).
  L-Fuculose 1-phosphate <=> (S)-Lactaldehyde + Glycerone phosphate. L-Fuculose 1-phosphate <=> Glycerone phosphate + (S)-Lactaldehyde (R02262, EC 4.1.2.17). Catalysed by L-fuculose-phosphate aldolase: JYK00_00925.
  D-Allose 6-phosphate <=> D-Allulose 6-phosphate (R09030, EC 5.3.1.6). Catalysed by ribose 5-phosphate isomerase B: rpiB.
  2,3,4,5-Tetrahydrodipicolinate <=> (2S,4S)-4-Hydroxy-2,3,4,5-tetrahydrodipicolinate. 2,3,4,5-Tetrahydrodipicolinate + NAD+ + H2O <=> (2S,4S)-4-Hydroxy-2,3,4,5-tetrahydrodipicolinate + NADH + H+ (R04198, EC 1.17.1.8). Catalysed by 4-hydroxy-tetrahydrodipicolinate reductase: JYK00_04550.
  2,3,4,5-Tetrahydrodipicolinate <=> (2S,4S)-4-Hydroxy-2,3,4,5-tetrahydrodipicolinate. 2,3,4,5-Tetrahydrodipicolinate + NADP+ + H2O <=> (2S,4S)-4-Hydroxy-2,3,4,5-tetrahydrodipicolinate + NADPH + H+ (R04199, EC 1.17.1.8). Catalysed by 4-hydroxy-tetrahydrodipicolinate reductase: JYK00_04550.
  2,3,4,5-Tetrahydrodipicolinate <=> N-Succinyl-2-L-amino-6-oxoheptanedioate. Succinyl-CoA + 2,3,4,5-Tetrahydrodipicolinate + H2O <=> CoA + N-Succinyl-2-L-amino-6-oxoheptanedioate (R04365, EC 2.3.1.117). Catalysed by 2,3,4,5-tetrahydropyridine-2,6-dicarboxylate N-succinyltransferase: dapD (JYK00_04545).
  N-Succinyl-LL-2,6-diaminoheptanedioate <=> N-Succinyl-2-L-amino-6-oxoheptanedioate. N-Succinyl-LL-2,6-diaminoheptanedioate + 2-Oxoglutarate <=> N-Succinyl-2-L-amino-6-oxoheptanedioate + L-Glutamate (R04475, EC 2.6.1.17). Catalysed by acetylornithine/N-succinyldiaminopimelate aminotransferase: JYK00_04535.
  2-Phenylacetamide <=> Phenylacetic acid. 2-Phenylacetamide + H2O <=> Phenylacetic acid + Ammonia (R02540, EC 3.5.1.4). Catalysed by amidase: JYK00_08630.
  3-Hydroxy-5-oxohexanoate <=> 3-Hydroxy-5-oxohexanoyl-CoA. 3-Hydroxy-5-oxohexanoate + Acetyl-CoA <=> 3-Hydroxy-5-oxohexanoyl-CoA + Acetate (R07832, EC 2.8.3.8). Catalysed by acetate CoA/acetoacetate CoA-transferase alpha subunit: atoD (JYK00_06060); acetate CoA/acetoacetate CoA-transferase beta subunit: JYK00_06055.
  Benzamide <=> Benzoate. Benzamide + H2O <=> Benzoate + Ammonia (R05590, EC 3.5.1.4). Catalysed by amidase: JYK00_08630.
  2,4-Diamino-6-nitrotoluene <=> 2,4-Diamino-6-hydroxylaminotoluene (R08034, EC 1.2.7.1). Catalysed by pyruvate ferredoxin oxidoreductase alpha subunit: porA; pyruvate ferredoxin oxidoreductase beta subunit: JYK00_08350; pyruvate ferredoxin oxidoreductase delta subunit: JYK00_08340; pyruvate ferredoxin oxidoreductase gamma subunit: JYK00_08335.

Other genes on the map
  JYK00_00370: NapC/NirT family cytochrome c [K03532]

Modules complete in this genome
  Pentose phosphate pathway, non-oxidative phase, fructose-6P => ribose-5P (M00007)
  Phosphate acetyltransferase-acetate kinase pathway, acetyl-CoA => acetate (M00579)

Related pathways
  Glycolysis / Gluconeogenesis; Citrate cycle (TCA cycle); Pentose phosphate pathway; Pentose and glucuronate interconversions; Fructose and mannose metabolism; Purine metabolism; Glycine, serine and threonine metabolism; Lysine biosynthesis; Lysine degradation; Phenylalanine metabolism; Benzoate degradation; Inositol phosphate metabolism; Pyruvate metabolism; Aminobenzoate degradation; Glyoxylate and dicarboxylate metabolism; Styrene degradation; Methane metabolism; Carbon fixation by Calvin cycle; Other carbon fixation pathways; Vitamin B6 metabolism; Nicotinate and nicotinamide metabolism; Nitrogen metabolism; Sulfur metabolism
